Arginine and proline metabolism in Escherichia coli P0304777 13
Subsystem of AGORA2 Escherichia coli P0304777 13, a genome-scale metabolic model of Escherichia coli P0304777 13, version 2.01. It holds 35 reactions and 29 genes.

1. 5-deoxyadenosine nuclosidase (5DOAN)
   5-Deoxyadenosine + Water → 5-deoxyribose + Adenine  (cytosol)

2. Trans-aconitate methyltransferase (ACONMT), EC 2.1.1.144
   trans-Aconitate + S-Adenosyl-L-methionine → E-3-carboxy-2-pentenedioate 6-methyl ester + S-Adenosyl-L-homocysteine  (cytosol)
   Genes: ECP030477713_RS08275

3. acetylornithine transaminase (ACOTA), EC 2.6.1.11
   N(2)-acetyl-L-ornithine + 2-Oxoglutarate ⇌ 2-acetamido-5-oxopentanoate + L-glutamate  (cytosol)
   Genes: 1116174.3.4228_7.peg

4. glutamate 5-kinase (GLU5K), EC 2.7.2.11
   ATP + L-glutamate → ADP + L-Glutamate 5-phosphate  (cytosol)
   Genes: 1116174.3.282.peg

5. Glutamate-5-semialdehyde dehydrogenase, reversible (G5SDr), EC 1.2.1.41
   L-Glutamate 5-phosphate + proton + Nicotinamide adenine dinucleotide phosphate - reduced ⇌ L-Glutamate 5-semialdehyde + Nicotinamide adenine dinucleotide phosphate + hydrogenphosphate  (cytosol)
   Genes: 1116174.3.283.peg

6. ornithine transacetylase (ORNTAC), EC 2.3.1.35
   N(2)-acetyl-L-ornithine + L-glutamate ⇌ N-acetyl-L-glutamate(2-) + Ornithine  (cytosol)
   Genes: 1116174.3.4227_17.peg

7. acetylglutamate kinase (ACGK), EC 2.7.2.8
   N-acetyl-L-glutamate(2-) + ATP → N-acetyl-L-gamma-glutamyl phosphate(3-) + ADP  (cytosol)
   Genes: ECP030477713_RS21415

8. Adenosylmethionine Decarboxylase (ADMDC), EC 4.1.1.50
   S-Adenosyl-L-methionine + proton → S-Adenosylmethioninamine + Carbon dioxide  (cytosol)
   Genes: ECP030477713_RS00615

9. allophanate hydrolase (ALPHNH), EC 3.5.1.54
   Allophanate + Water + 3 proton → 2 Carbon dioxide + 2 Ammonium  (cytosol)
   Genes: ECP030477713_RS03535 and ECP030477713_RS03530

10. amidase (AMID), EC 3.5.1.4
   4-Guanidinobutanamide + Water → 4-Guanidinobutanoate + Ammonium  (cytosol)
   Genes: ECP030477713_RS01330

11. amidase (AMID2), EC 3.5.1.4
   Water + 2-Phenylacetamide → Ammonium + phenylacetate  (cytosol)
   Genes: ECP030477713_RS01330

12. amidase (AMID4), EC 3.5.1.4
   Acetamide + Water → Acetate + Ammonium  (cytosol)
   Genes: ECP030477713_RS01330

13. amidase (AMID5), EC 3.5.1.4
   Acrylamide + Water → acrylate + Ammonium  (cytosol)
   Genes: ECP030477713_RS01330

14. arginine decarboxylase (ARGDC), EC 4.1.1.19
   L-arginine + proton → agmatinium(2+) + Carbon dioxide  (cytosol)
   Genes: ECP030477713_RS22205 or ECP030477713_RS16090

15. agmatinase (AGMT), EC 3.5.3.11
   agmatinium(2+) + Water → Putrescine + Urea  (cytosol)
   Genes: ECP030477713_RS16080

16. Putrescine Transaminase (PTRCTA), EC 2.6.1.29
   2-Oxoglutarate + Putrescine → 4-Aminobutanal + L-glutamate  (cytosol)
   Genes: ECP030477713_RS16900

17. Arginine succinyltransferase (AST), EC 2.3.1.109
   L-arginine + Succinyl-CoA → Coenzyme A + proton + N2-Succinyl-L-arginine  (cytosol)
   Genes: ECP030477713_RS09415

18. Succinylarginine dihydrolase (SADH), EC 2.6.1.69
   2 Water + 2 proton + N2-Succinyl-L-arginine → Carbon dioxide + 2 Ammonium + N2-Succinyl-L-ornithine  (cytosol)
   Genes: ECP030477713_RS09405

19. Succinylornithine transaminase (SOTA), EC 2.6.1.81
   2-Oxoglutarate + N2-Succinyl-L-ornithine → L-glutamate + N2-Succinyl-L-glutamate 5-semialdehyde  (cytosol)
   Genes: ECP030477713_RS09420

20. Succinylglutamic semialdehyde dehydrogenase (SGSAD), EC 1.2.1.71
   Water + Nicotinamide adenine dinucleotide + N2-Succinyl-L-glutamate 5-semialdehyde → 2 proton + Nicotinamide adenine dinucleotide - reduced + N2-Succinyl-L-glutamate  (cytosol)
   Genes: ECP030477713_RS09410

21. Succinylglutamate desuccinylase (SGDS), EC 3.5.1.96
   Water + N2-Succinyl-L-glutamate → L-glutamate + Succinate  (cytosol)
   Genes: ECP030477713_RS09400

22. Carbamate kinase (CBMK)
   ATP + Carbon dioxide + Ammonium → ADP + Carbamoyl phosphate + 2 proton  (cytosol)
   Genes: ECP030477713_RS02690 or ECP030477713_RS01700

23. L-Erythro-4-Hydroxyglutamate:2-Oxoglutarate Aminotransferase (EHGLAT), EC 2.6.1.1
   2-Oxoglutarate + erythro-4-hydroxy-L-glutamate(1-) → 4-hydroxy-2-oxoglutarate(2-) + L-glutamate  (cytosol)
   Genes: ECP030477713_RS05180

24. 2-dehydro-3-deoxy-phosphogluconate aldolase (DDPGA), EC 4.1.2.14
   4-hydroxy-2-oxoglutarate(2-) ⇌ glyoxylate + Pyruvate  (cytosol)
   Genes: ECP030477713_RS09980 and ECP030477713_RS09980

25. gamma-glutamyl-gamma aminobutyric acid dehydrogenase (GGGABADr), EC 1.2.1.-
   gamma-glutamyl-gamma-butyraldehyde + Water + Nicotinamide adenine dinucleotide phosphate ⇌ gamma-glutamyl-gamma aminobutyric acid + 2 proton + Nicotinamide adenine dinucleotide phosphate - reduced  (cytosol)
   Genes: ECP030477713_RS07455

26. Gamma-glutamyl-gamma aminobutyric acid dehydrogenase, NAD (GGGABARr), EC 1.2.1.-
   gamma-glutamyl-gamma-butyraldehyde + Water + Nicotinamide adenine dinucleotide ⇌ gamma-glutamyl-gamma aminobutyric acid + 2 proton + Nicotinamide adenine dinucleotide - reduced  (cytosol)
   Genes: ECP030477713_RS07455

27. methylthioadenosine nucleosidase (MTAN), EC 3.2.2.16
   5-Methylthioadenosine + Water → 5-Methylthio-D-ribose + Adenine  (cytosol)
   Genes: ECP030477713_RS00815 and ECP030477713_RS00815

28. L-ProlineNADP+ 5-oxidoreductase (P5CRyr), EC 1.5.1.2
   Nicotinamide adenine dinucleotide phosphate + L-proline ⇌ 1-Pyrroline-5-carboxylate + 2 proton + Nicotinamide adenine dinucleotide phosphate - reduced  (cytosol)
   Genes: ECP030477713_RS01990

29. L-ProlineNAD+ 5-Oxidoreductase (PRO1x), EC 1.5.1.2, 1.5.99.8
   Nicotinamide adenine dinucleotide + L-proline → 1-Pyrroline-5-carboxylate + 2 proton + Nicotinamide adenine dinucleotide - reduced  (cytosol)
   Genes: ECP030477713_RS01990

30. Proline Dehydrogenase (PROD2), EC 1.5.-.-, 1.5.99.8
   Flavin adenine dinucleotide oxidized + L-proline → 1-Pyrroline-5-carboxylate + Flavin adenine dinucleotide reduced + proton  (cytosol)
   Genes: ECP030477713_RS05635

31. Proline dehydrogenase (trans-4-Hydroxy-L-proline) (PROD3), EC 1.5.99.8
   trans-4-hydroxy-L-proline + Flavin adenine dinucleotide oxidized ⇌ L-1-Pyrroline-3-hydroxy-5-carboxylate + Flavin adenine dinucleotide reduced + proton  (cytosol)
   Genes: ECP030477713_RS05635

32. Glutathionylspermidine amidase (GSPMDA), EC 3.5.1.78
   Glutathionylspermidine + Water → Reduced glutathione + Spermidine  (cytosol)
   Genes: ECP030477713_RS16425

33. Glutathionylspermidine synthetase (GSPMDS), EC 6.3.1.8
   ATP + Reduced glutathione + Spermidine → ADP + Glutathionylspermidine + proton + hydrogenphosphate  (cytosol)
   Genes: ECP030477713_RS16425

34. Spermidine acetyltransferase (SPMDAT1), EC 2.3.1.57
   Acetyl-CoA + Spermidine → N(1)-acetylspermidinium(2+) + Coenzyme A + proton  (cytosol)
   Genes: ECP030477713_RS08550

35. Spermidine acetyltransferase (N8) (SPMDAT2), EC 2.3.1.57, 2.6.1.29
   Acetyl-CoA + Spermidine → Coenzyme A + proton + N(8)-acetylspermidinium(2+)  (cytosol)
   Genes: ECP030477713_RS08550